One subsystem of SRR9219933.asm1 (Gibbons-Lab/2021_microbiome_course_data), a genome-scale metabolic model of an organism or community that the file does not name: 33 reactions and 5 genes.
The model file names no subsystems; reactions are grouped by the subsystem or pathway that their identifiers have in BiGG, VMH, KEGG or MetaCyc, so a group may be only a fragment of its pathway.

- Acetyl-CoA + ATP + Bicarbonate → ADP + H+ + Malonyl CoA + Phosphate in the cytosol. Acetyl-CoA carboxylase (EC 6.4.1.2), encoded by k141_46_188 or k141_46_189 or (k141_46_188 and k141_46_189).
- Acyl carrier protein + Malonyl CoA ⇌ CoA + Malonyl-[acyl-carrier protein] in the cytosol. Malonyl-CoA-ACP transacylase (EC 2.3.1.-, 2.3.1.0, 2.3.1.39, 2.3.1.85, 2.3.1.86), encoded by k141_46_190.
- FAD + Palmitoyl-CoA (n-C16:0CoA) ⇌ FADH2 + Trans-Hexadec-2-enoyl-CoA in the cytosol. Acyl-CoA dehydrogenase (hexadecanoyl-CoA) (EC 1.3.3.6, 1.3.8.7, 1.3.8.8, 1.3.8.9, 1.3.99.-, 1.3.99.3), no gene assigned.
- Hexadecenoyl-CoA (n-C16:1CoA) ⇌ Trans-Hexadec-2-enoyl-CoA in the cytosol. 3-cis-2-trans-enoyl-CoA isomerase (EC 5.3.3.8), encoded by k141_46_666.
- (S)-3-Hydroxyhexadecanoyl-CoA ⇌ H2O + Trans-Hexadec-2-enoyl-CoA in the cytosol. 3-hydroxyacyl-CoA dehydratase (3-hydroxyhexadecanoyl-CoA) (EC 4.2.1.17, 4.2.1.74), encoded by k141_46_666.
- Acetyl-CoA + Oxalate ⇌ Acetate + Oxalyl-CoA in the cytosol. Acetyl-CoA:oxalate CoA-transferase, encoded by k141_45_107.
- Tetradecenoyl-CoA (n-C14:1CoA) ⇌ Trans-Tetradec-2-enoyl-CoA in the cytosol. 3-cis-2-trans-enoyl-CoA isomerase (EC 5.3.3.8), encoded by k141_46_666.
- (S)-3-Hydroxytetradecanoyl-CoA ⇌ H2O + Trans-Tetradec-2-enoyl-CoA in the cytosol. 3-hydroxyacyl-CoA dehydratase (3-hydroxytetradecanoyl-CoA) (EC 4.2.1.17, 4.2.1.74), encoded by k141_46_666.
- Octadecenoyl-CoA (n-C18:1CoA) ⇌ Trans-Octadec-2-enoyl-CoA in the cytosol. 3-cis-2-trans-enoyl-CoA isomerase (EC 5.3.3.8), encoded by k141_46_666.
- (S)-3-Hydroxyoctadecanoyl-CoA ⇌ H2O + Trans-Octadec-2-enoyl-CoA in the cytosol. 3-hydroxyacyl-CoA dehydratase (3-hydroxyoctadecanoyl-CoA) (EC 4.2.1.134, 4.2.1.17), encoded by k141_46_666.
- 3-Ocopentanoyl-CoA + H+ + NADH ⇌ 3-Hydroxypentoyl-CoA + NAD+ in the cytosol. 3-hydroxyacyl-CoA dehydrogenase (3-hydroxyacyl-CoA dehydrogenase (3-oxovaleryl-CoA)), encoded by k141_46_666.
- 3-Hydroxypentoyl-CoA ⇌ H2O + Pent-2-enoyl-CoA in the cytosol. 3-hydroxyacyl-CoA dehydratase (3-hydroxypentanoyl-CoA), encoded by k141_46_666.
- (S)-3-Hydroxybutanoyl-CoA ⇌ Crotonoyl-CoA + H2O in the cytosol. 3-hydroxyacyl-CoA dehydratase (3-hydroxybutanoyl-CoA) (EC 4.2.1.150, 4.2.1.17, 4.2.1.55), encoded by k141_46_666.
- (S)-3-Hydroxyhexanoyl-CoA ⇌ H2O + Trans-Hex-2-enoyl-CoA in the cytosol. 3-hydroxyacyl-CoA dehydratase (3-hydroxyhexanoyl-CoA) (EC 4.2.1.17, 4.2.1.74), encoded by k141_46_666.
- (S)-3-Hydroxyoctanoyl-CoA ⇌ H2O + Trans-Oct-2-enoyl-CoA in the cytosol. 3-hydroxyacyl-CoA dehydratase (3-hydroxyoctanoyl-CoA) (EC 4.2.1.17, 4.2.1.74), encoded by k141_46_666.
- (S)-3-Hydroxydecanoyl-CoA ⇌ Trans-Dec-2-enoyl-CoA + H2O in the cytosol. 3-hydroxyacyl-CoA dehydratase (3-hydroxydecanoyl-CoA) (EC 4.2.1.17, 4.2.1.74), encoded by k141_46_666.
- (S)-3-Hydroxydodecanoyl-CoA ⇌ Trans-Dodec-2-enoyl-CoA + H2O in the cytosol. 3-hydroxyacyl-CoA dehydratase (3-hydroxydodecanoyl-CoA) (EC 4.2.1.17, 4.2.1.74), encoded by k141_46_666.
- Acetoacetyl-CoA + H+ + NADH ⇌ (S)-3-Hydroxybutanoyl-CoA + NAD+ in the cytosol. 3-hydroxyacyl-CoA dehydrogenase (acetoacetyl-CoA) (EC 1.1.1.35), encoded by k141_46_666.
- (S)-3-Hydroxybutanoyl-CoA + NAD+ → Acetoacetyl-CoA + H+ + NADH in the cytosol. 3-hydroxyacyl-CoA dehydrogenase (acetoacetyl-CoA) (EC 1.1.1.35), encoded by k141_46_666.
- 3-Oxohexanoyl-CoA + H+ + NADH ⇌ (S)-3-Hydroxyhexanoyl-CoA + NAD+ in the cytosol. 3-hydroxyacyl-CoA dehydrogenase (3-oxohexanoyl-CoA) (EC 1.1.1.211, 1.1.1.35), encoded by k141_46_666.
- (S)-3-Hydroxyhexanoyl-CoA + NAD+ → 3-Oxohexanoyl-CoA + H+ + NADH in the cytosol. 3-hydroxyacyl-CoA dehydrogenase (3-oxohexanoyl-CoA) (EC 1.1.1.211, 1.1.1.35), encoded by k141_46_666.
- 3-Oxooctanoyl-CoA + H+ + NADH ⇌ (S)-3-Hydroxyoctanoyl-CoA + NAD+ in the cytosol. 3-hydroxyacyl-CoA dehydrogenase (3-oxooctanoyl-CoA) (EC 1.1.1.211, 1.1.1.35), encoded by k141_46_666.
- (S)-3-Hydroxyoctanoyl-CoA + NAD+ → 3-Oxooctanoyl-CoA + H+ + NADH in the cytosol. 3-hydroxyacyl-CoA dehydrogenase (3-oxooctanoyl-CoA) (EC 1.1.1.211, 1.1.1.35), encoded by k141_46_666.
- 3-Oxodecanoyl-CoA + H+ + NADH ⇌ (S)-3-Hydroxydecanoyl-CoA + NAD+ in the cytosol. 3-hydroxyacyl-CoA dehydrogenase (3-oxodecanoyl-CoA) (EC 1.1.1.211, 1.1.1.35), encoded by k141_46_666.
- (S)-3-Hydroxydecanoyl-CoA + NAD+ → 3-Oxodecanoyl-CoA + H+ + NADH in the cytosol. 3-hydroxyacyl-CoA dehydrogenase (3-oxodecanoyl-CoA) (EC 1.1.1.211, 1.1.1.35), encoded by k141_46_666.
- 3-Oxododecanoyl-CoA + H+ + NADH ⇌ (S)-3-Hydroxydodecanoyl-CoA + NAD+ in the cytosol. 3-hydroxyacyl-CoA dehydrogenase (3-oxododecanoyl-CoA) (EC 1.1.1.211, 1.1.1.35), encoded by k141_46_666.
- (S)-3-Hydroxydodecanoyl-CoA + NAD+ → 3-Oxododecanoyl-CoA + H+ + NADH in the cytosol. 3-hydroxyacyl-CoA dehydrogenase (3-oxododecanoyl-CoA) (EC 1.1.1.211, 1.1.1.35), encoded by k141_46_666.
- 3-Oxotetradecanoyl-CoA + H+ + NADH ⇌ (S)-3-Hydroxytetradecanoyl-CoA + NAD+ in the cytosol. 3-hydroxyacyl-CoA dehydrogenase (3-oxotetradecanoyl-CoA) (EC 1.1.1.211, 1.1.1.35), encoded by k141_46_666.
- (S)-3-Hydroxytetradecanoyl-CoA + NAD+ → 3-Oxotetradecanoyl-CoA + H+ + NADH in the cytosol. 3-hydroxyacyl-CoA dehydrogenase (3-oxotetradecanoyl-CoA) (EC 1.1.1.211, 1.1.1.35), encoded by k141_46_666.
- 3-Oxohexadecanoyl-CoA + H+ + NADH ⇌ (S)-3-Hydroxyhexadecanoyl-CoA + NAD+ in the cytosol. 3-hydroxyacyl-CoA dehydrogenase (3-oxohexadecanoyl-CoA) (EC 1.1.1.211, 1.1.1.35), encoded by k141_46_666.
- (S)-3-Hydroxyhexadecanoyl-CoA + NAD+ → 3-Oxohexadecanoyl-CoA + H+ + NADH in the cytosol. 3-hydroxyacyl-CoA dehydrogenase (3-oxohexadecanoyl-CoA) (EC 1.1.1.211, 1.1.1.35), encoded by k141_46_666.
- 3-Oxooctadecanoyl-CoA + H+ + NADH ⇌ (S)-3-Hydroxyoctadecanoyl-CoA + NAD+ in the cytosol. 3-hydroxyacyl-CoA dehydrogenase (3-oxooctadecanoyl-CoA), peroxisomal (EC 1.1.1.35), encoded by k141_46_666.
- (S)-3-Hydroxyoctadecanoyl-CoA + NAD+ → 3-Oxooctadecanoyl-CoA + H+ + NADH in the cytosol. 3-hydroxyacyl-CoA dehydrogenase (3-oxooctadecanoyl-CoA) (EC 1.1.1.35), encoded by k141_46_666.

Subsystem: Membrane Lipid Metabolism